SRR9274942.asm1 (Gibbons-Lab/2021_microbiome_course_data): Tyrosine, Tryptophan, and Phenylalanine Metabolism
Organism: an organism or community that the file does not name
20 reactions and 22 genes.
The model file names no subsystems; reactions are grouped by the subsystem or pathway that their identifiers have in BiGG, VMH, KEGG or MetaCyc, so a group may be only a fragment of its pathway.

1. 3-deoxy-D-arabino-heptulosonate 7-phosphate synthetase, EC 2.5.1.54
   D-Erythrose 4-phosphate + H2O + Phosphoenolpyruvate => 2-Dehydro-3-deoxy-D-arabino-heptonate 7-phosphate + Phosphate  (cytosol)
   Genes: k141_19_25 or k141_19_26

2. 3-dehydroquinate synthase, EC 4.2.3.4
   2-Dehydro-3-deoxy-D-arabino-heptonate 7-phosphate => 3-Dehydroquinate + Phosphate  (cytosol)
   Genes: k141_37_177

3. 3-dehydroquinate dehydratase, irreversible, EC 4.2.1.10
   3-Dehydroquinate => 3-Dehydroshikimate + H2O  (cytosol)
   Genes: k141_18_38 or k141_37_176 or k141_37_177

4. Shikimate dehydrogenase, EC 1.1.1.25, 1.1.1.282
   3-Dehydroshikimate + H+ + NADPH <=> NADP+ + Shikimate  (cytosol)
   Genes: k141_37_177 or k141_37_38

5. Shikimate kinase, EC 2.7.1.71
   ATP + Shikimate => ADP + H+ + Shikimate 5-phosphate  (cytosol)
   Genes: k141_37_177

6. 3-phosphoshikimate 1-carboxyvinyltransferase, EC 2.5.1.19
   Phosphoenolpyruvate + Shikimate 5-phosphate <=> 5-O-(1-Carboxyvinyl)-3-phosphoshikimate + Phosphate  (cytosol)
   Genes: k141_27_230 or k141_37_177 or k141_37_198

7. Chorismate synthase, EC 4.2.3.5
   5-O-(1-Carboxyvinyl)-3-phosphoshikimate => Chorismate + Phosphate  (cytosol)
   Genes: k141_37_178

8. Anthranilate synthase, EC 4.1.3.27
   Chorismate + L-Glutamine => Anthranilate + L-Glutamate + H+ + Pyruvate  (cytosol)
   Genes: k141_31_46 or k141_37_91 or (k141_27_185 and k141_37_91) or (k141_31_46 and k141_37_91)

9. Anthranilate phosphoribosyltransferase, EC 2.4.2.18
   Anthranilate + 5-Phospho-alpha-D-ribose 1-diphosphate => Diphosphate + N-(5-Phospho-D-ribosyl)anthranilate  (cytosol)
   Genes: k141_27_185 or k141_31_46 or k141_37_91

10. Phosphoribosylanthranilate isomerase (irreversible), EC 5.3.1.24
   N-(5-Phospho-D-ribosyl)anthranilate => 1-(2-Carboxyphenylamino)-1-deoxy-D-ribulose 5-phosphate  (cytosol)
   Genes: k141_27_299

11. Indole-3-glycerol-phosphate synthase, EC 4.1.1.48
   1-(2-Carboxyphenylamino)-1-deoxy-D-ribulose 5-phosphate + H+ => C'-(3-Indolyl)-glycerol 3-phosphate + CO2 + H2O  (cytosol)
   Genes: k141_31_46 or k141_37_90

12. Tryptophan synthase (indoleglycerol phosphate), EC 4.2.1.20
   C'-(3-Indolyl)-glycerol 3-phosphate + L-Serine => Glyceraldehyde 3-phosphate + H2O + L-Tryptophan  (cytosol)
   Genes: k141_37_89 or k141_37_90 or (k141_37_89 and k141_37_90)

13. Tryptophan synthase (indoleglycerol phosphate), EC 4.1.2.8, 4.2.1.20
   C'-(3-Indolyl)-glycerol 3-phosphate => Glyceraldehyde 3-phosphate + Indole  (cytosol)
   Genes: k141_37_89 or k141_37_90 or (k141_37_89 and k141_37_90)

14. Tryptophan synthase (indole), EC 4.2.1.122, 4.2.1.20
   Indole + L-Serine => H2O + L-Tryptophan  (cytosol)
   Genes: k141_37_90 or (k141_37_89 and k141_37_90)

15. Phenylalanine transaminase, EC 2.6.1.1, 2.6.1.5, 2.6.1.57, 2.6.1.9
   2-Oxoglutarate + L-Phenylalanine <=> L-Glutamate + Phenylpyruvate  (cytosol)
   Genes: k141_19_104 or k141_19_54 or k141_27_303 or k141_33_12 or k141_37_45

16. Tyrosine transaminase, EC 2.6.1.1, 2.6.1.5, 2.6.1.57, 2.6.1.9
   2-Oxoglutarate + L-Tyrosine <=> 3-(4-Hydroxyphenyl)pyruvate + L-Glutamate  (cytosol)
   Genes: k141_19_104 or k141_19_54 or k141_27_303 or k141_33_12 or k141_37_45

17. Tyrosine transaminase  irreversible, EC 2.6.1.1, 2.6.1.5, 2.6.1.57, 2.6.1.9
   3-(4-Hydroxyphenyl)pyruvate + L-Glutamate => 2-Oxoglutarate + L-Tyrosine  (cytosol)
   Genes: k141_19_54

18. Chorismate mutase, EC 5.4.99.5
   Chorismate => Prephenate  (cytosol)
   Genes: k141_18_51

19. Prephenate dehydrogenase, EC 1.3.1.12
   NAD+ + Prephenate => 3-(4-Hydroxyphenyl)pyruvate + CO2 + NADH  (cytosol)
   Genes: k141_18_51 or k141_27_230

20. Prephenate dehydratase, EC 4.2.1.51, 4.2.1.91
   H+ + Prephenate => CO2 + H2O + Phenylpyruvate  (cytosol)
   Genes: k141_27_231